One subsystem of AGORA2 Clostridioides difficile 002 P50 2011, a genome-scale metabolic model of Clostridioides difficile 002 P50 2011, version 2.01: 4 reactions and 8 genes.

reaction | equation | compartment | EC | gene rule | PMID
D-2,3-Dikety 4-deoxy-epi-inisitol dehydratase | D-2,3-Diketo 4-deoxy-epi-inositol + Water → 5-Deoxy glucuronic acid + proton | cytosol | 3.7.1.22 | HMPREF1122_RS16775 | -
ATP:1D-Myo-Inositol-1, 3, 4, 6-Tetrakisphosphate 5-Phosphotransferase | ATP + myo-inositol 1,3,4,6-tetrakisphosphate(8-) → ADP + proton + myo-inositol 1,3,4,5,6-pentakisphosphate(10-) | cytosol | 2.7.1.140 | HMPREF1122_RS16635 | -
myo-Inositol-hexakisphosphate 6-phosphohydrolase | Water + myo-inositol hexakisphosphate(12-) ⇌ myo-inositol 1,3,4,5,6-pentakisphosphate(10-) + hydrogenphosphate | cytosol | - | WP_003425253.1 or HMPREF1122_RS17850 or HMPREF1122_RS18200 or HMPREF1122_RS17855 or HMPREF1122_RS11030 | -
ATP:1-phosphatidyl-1D-myo-inositol-4-phosphate 5-phosphotransferase | ATP + 1-phosphatidyl-1D-myo-inositol 4-phosphate(3-) ⇌ ADP + proton + phosphatidylinositol 4,5-bisphosphate | cytosol | - | WP_003428641.1 | -

Genes: HMPREF1122_RS16775, HMPREF1122_RS16635, WP_003425253.1, HMPREF1122_RS17850, HMPREF1122_RS18200, HMPREF1122_RS17855, HMPREF1122_RS11030, WP_003428641.1

Subsystem: Inositol phosphate metabolism